Pathway: beta-Lactam resistance - Streptococcus equi subsp. zooepidemicus CY
KEGG pathway sequ01501
Organism: Streptococcus equi subsp. zooepidemicus CY (Prokaryotes > Bacteria > Bacilli > Streptococcus)
Projected from a reference pathway through KEGG orthologs, so not all of it need apply to this organism.
Class: Human Diseases > Drug resistance: antimicrobial

The beta-lactam antibiotics are the most widely used group of antibiotics, which exert their effect by interfering with the structural crosslinking of peptidoglycans in bacterial cell walls. Over the past decades, a rapid increase in the number of beta-lactam-resistant clinical isolates is observed. Bacterial resistance to beta-lactam antibiotics can be achieved by any of the following strategies: producing inactivating enzymes called beta-lactamases, altering the beta-lactam targets of penicillin-binding proteins (PBPs), reducing transport of beta-lactams into the periplasmic space via changes in porins, and using the mechanisms for exclusion of beta-lactams by way of efflux pumps. Resistance may result from intrinsic properties of organisms, through gene mutations, and through plasmid- and transposon-specified genes.

## Interactions and regulation (reference wiring, genes placed by orthology)
- Q426_09375 [ampC] inhibits beta-Lactam antibiotics.
- beta-Lactam antibiotics inhibits Q426_00995 [mrcA], Q426_08780 [pbp1b], Q426_08470 [pbp2A], Q426_06125 [pbp2B] and Q426_00925 [pbp2X].
- beta-Lactam antibiotics indirectly activates Q426_07840 [oppA] group (Q426_07840 [oppA], Q426_00330 [oppA], Q426_07835 [oppB], Q426_00335 [oppB], Q426_07830 [oppC], Q426_00340 [oppC], Q426_07825 [oppD], Q426_00345 [oppD], Q426_07820 [oppF], Q426_00350 [oppF]).
- Q426_07840 [oppA] group indirectly activates Q426_05840 [nagZ].

## Genes
- Q426_05840: beta-hexosamidase [K01207; EC 3.2.1.52]
- Q426_09375: beta-lactamase [K01467; EC 3.5.2.6]
- Q426_07840: ABC transporter substrate-binding protein [K15580]
- Q426_00330: peptide-binding protein [K15580]
- Q426_07835: peptide ABC transporter permease [K15581]
- Q426_00335: peptide ABC transporter permease [K15581]
- Q426_07830: peptide ABC transporter permease [K15582]
- Q426_00340: peptide ABC transporter permease [K15582]
- Q426_07825: peptide ABC transporter ATP-binding protein [K15583]
- Q426_00345: peptide ABC transporter ATP-binding protein [K15583]
- Q426_07820: peptide ABC transporter ATP-binding protein [K10823]
- Q426_00350: peptide ABC transporter substrate-binding protein [K10823]
- Q426_00995: penicillin-binding protein 1A [K05366; EC 2.4.99.28, 3.4.16.4]
- Q426_08780: membrane protein [K03693]
- Q426_08470: penicillin-binding protein 2A [K12555; EC 2.4.99.28, 3.4.16.4]
- Q426_06125: penicillin-binding protein 2B [K00687]
- Q426_00925: penicillin-binding protein 2X [K12556]
